Protein processing in endoplasmic reticulum - Mycobacterium canettii CIPT 140070008
KEGG pathway mcv04141
Organism: Mycobacterium canettii CIPT 140070008 (Prokaryotes > Bacteria > Actinomycetota > Mycobacterium)
Derived from the reference map by orthology, which does not show that the pathway is active here.
Class: Genetic Information Processing > Folding, sorting and degradation

Genes
htpG (BN43_31546): Putative chaperone protein HtpG (heat shock protein) (hsp90 family protein) (high temperature protein G) [K04079]
hsp (BN43_10284): Heat shock protein HSP (heat-stress-induced ribosome-binding protein A),alpha-crystallin family of molecular chaperone [K13993]
